# Metabolic pathways - Acholeplasma oculi (part 1 of 3)
KEGG pathway aoc01100
Organism: Acholeplasma oculi (Prokaryotes > Bacteria > Mycoplasmatota > Acholeplasma)
Genes are placed on KEGG's reference pathway by orthology. The organism may not use every step.
Class: Pathway map

Fatty acid biosynthesis, elongation (module M00083, complete in this genome):
1. Acetyl-[acyl-carrier protein] + Malonyl-[acyl-carrier protein] <=> Acetoacetyl-[acp]. Acetyl-[acyl-carrier protein] + Malonyl-[acyl-carrier protein] <=> Acetoacetyl-[acp] + CO2 + Acyl-carrier protein (R04355, EC 2.3.1.179). Catalysed by 3-oxoacyl-[acyl-carrier-protein] synthase II: fabF (Aocu_06060).
2. Acetoacetyl-[acp] <=> (3R)-3-Hydroxybutanoyl-[acyl-carrier protein]. (3R)-3-Hydroxybutanoyl-[acyl-carrier protein] + NADP+ <=> Acetoacetyl-[acp] + NADPH + H+ (R04533, EC 1.1.1.100). Catalysed by 3-oxoacyl-[acyl-carrier protein] reductase: fabG1 (Aocu_06050), fabG2 (Aocu_06480).
3. (3R)-3-Hydroxybutanoyl-[acyl-carrier protein] <=> But-2-enoyl-[acyl-carrier protein]. (3R)-3-Hydroxybutanoyl-[acyl-carrier protein] <=> But-2-enoyl-[acyl-carrier protein] + H2O (R04428, EC 4.2.1.59). Catalysed by 3-hydroxyacyl-[acyl-carrier-protein] dehydratase: fabA (Aocu_06070).
4. But-2-enoyl-[acyl-carrier protein] <=> Butyryl-[acp]. Butyryl-[acp] + NAD+ <=> But-2-enoyl-[acyl-carrier protein] + NADH + H+ (R04429, EC 1.3.1.9). Catalysed by enoyl-[acyl-carrier protein] reductase II: fabI (Aocu_06030).
5. Butyryl-[acp] + Malonyl-[acyl-carrier protein] <=> 3-Oxohexanoyl-[acp]. Butyryl-[acp] + Malonyl-[acyl-carrier protein] <=> 3-Oxohexanoyl-[acp] + CO2 + Acyl-carrier protein (R04952, EC 2.3.1.179). Catalysed by 3-oxoacyl-[acyl-carrier-protein] synthase II: fabF.
6. 3-Oxohexanoyl-[acp] <=> (3R)-3-Hydroxyhexanoyl-[acyl-carrier protein]. (3R)-3-Hydroxyhexanoyl-[acyl-carrier protein] + NADP+ <=> 3-Oxohexanoyl-[acp] + NADPH + H+ (R04953, EC 1.1.1.100). Catalysed by 3-oxoacyl-[acyl-carrier protein] reductase: fabG1, fabG2.
7. (3R)-3-Hydroxyhexanoyl-[acyl-carrier protein] <=> trans-Hex-2-enoyl-[acp]. (3R)-3-Hydroxyhexanoyl-[acyl-carrier protein] <=> trans-Hex-2-enoyl-[acp] + H2O (R04954, EC 4.2.1.59). Catalysed by 3-hydroxyacyl-[acyl-carrier-protein] dehydratase: fabA.
8. trans-Hex-2-enoyl-[acp] <=> Hexanoyl-[acp]. Hexanoyl-[acp] + NAD+ <=> trans-Hex-2-enoyl-[acp] + NADH + H+ (R04955, EC 1.3.1.9). Catalysed by enoyl-[acyl-carrier protein] reductase II: fabI.
9. Hexanoyl-[acp] + Malonyl-[acyl-carrier protein] <=> 3-Oxooctanoyl-[acp]. Hexanoyl-[acp] + Malonyl-[acyl-carrier protein] <=> 3-Oxooctanoyl-[acp] + CO2 + Acyl-carrier protein (R04957, EC 2.3.1.179). Catalysed by 3-oxoacyl-[acyl-carrier-protein] synthase II: fabF.
10. 3-Oxooctanoyl-[acp] <=> (3R)-3-Hydroxyoctanoyl-[acyl-carrier protein]. (3R)-3-Hydroxyoctanoyl-[acyl-carrier protein] + NADP+ <=> 3-Oxooctanoyl-[acp] + NADPH + H+ (R04536, EC 1.1.1.100). Catalysed by 3-oxoacyl-[acyl-carrier protein] reductase: fabG1, fabG2.
11. (3R)-3-Hydroxyoctanoyl-[acyl-carrier protein] <=> trans-Oct-2-enoyl-[acp]. (3R)-3-Hydroxyoctanoyl-[acyl-carrier protein] <=> trans-Oct-2-enoyl-[acp] + H2O (R04537, EC 4.2.1.59). Catalysed by 3-hydroxyacyl-[acyl-carrier-protein] dehydratase: fabA.
12. trans-Oct-2-enoyl-[acp] <=> Octanoyl-[acp]. Octanoyl-[acp] + NAD+ <=> trans-Oct-2-enoyl-[acp] + NADH + H+ (R04958, EC 1.3.1.9). Catalysed by enoyl-[acyl-carrier protein] reductase II: fabI.
13. Octanoyl-[acp] + Malonyl-[acyl-carrier protein] <=> 3-Oxodecanoyl-[acp]. Octanoyl-[acp] + Malonyl-[acyl-carrier protein] <=> 3-Oxodecanoyl-[acp] + CO2 + Acyl-carrier protein (R04960, EC 2.3.1.179). Catalysed by 3-oxoacyl-[acyl-carrier-protein] synthase II: fabF.
14. 3-Oxodecanoyl-[acp] <=> (3R)-3-Hydroxydecanoyl-[acyl-carrier protein]. (3R)-3-Hydroxydecanoyl-[acyl-carrier protein] + NADP+ <=> 3-Oxodecanoyl-[acp] + NADPH (R04534, EC 1.1.1.100). Catalysed by 3-oxoacyl-[acyl-carrier protein] reductase: fabG1, fabG2.
15. (3R)-3-Hydroxydecanoyl-[acyl-carrier protein] <=> trans-Dec-2-enoyl-[acp]. (3R)-3-Hydroxydecanoyl-[acyl-carrier protein] <=> trans-Dec-2-enoyl-[acp] + H2O (R04535, EC 4.2.1.59). Catalysed by 3-hydroxyacyl-[acyl-carrier-protein] dehydratase: fabA.
16. trans-Dec-2-enoyl-[acp] <=> Decanoyl-[acp]. Decanoyl-[acp] + NAD+ <=> trans-Dec-2-enoyl-[acp] + NADH + H+ (R04961, EC 1.3.1.9). Catalysed by enoyl-[acyl-carrier protein] reductase II: fabI.
17. Decanoyl-[acp] + Malonyl-[acyl-carrier protein] <=> 3-Oxododecanoyl-[acp]. Decanoyl-[acp] + Malonyl-[acyl-carrier protein] <=> 3-Oxododecanoyl-[acp] + CO2 + Acyl-carrier protein (R04963, EC 2.3.1.179). Catalysed by 3-oxoacyl-[acyl-carrier-protein] synthase II: fabF.
18. 3-Oxododecanoyl-[acp] <=> (3R)-3-Hydroxydodecanoyl-[acyl-carrier protein]. (3R)-3-Hydroxydodecanoyl-[acyl-carrier protein] + NADP+ <=> 3-Oxododecanoyl-[acp] + NADPH + H+ (R04964, EC 1.1.1.100). Catalysed by 3-oxoacyl-[acyl-carrier protein] reductase: fabG1, fabG2.
19. (3R)-3-Hydroxydodecanoyl-[acyl-carrier protein] <=> trans-Dodec-2-enoyl-[acp]. (3R)-3-Hydroxydodecanoyl-[acyl-carrier protein] <=> trans-Dodec-2-enoyl-[acp] + H2O (R04965, EC 4.2.1.59). Catalysed by 3-hydroxyacyl-[acyl-carrier-protein] dehydratase: fabA.
20. trans-Dodec-2-enoyl-[acp] <=> Dodecanoyl-[acyl-carrier protein]. Dodecanoyl-[acyl-carrier protein] + NAD+ <=> trans-Dodec-2-enoyl-[acp] + NADH + H+ (R04724, EC 1.3.1.9). Catalysed by enoyl-[acyl-carrier protein] reductase II: fabI.
21. Dodecanoyl-[acyl-carrier protein] + Malonyl-[acyl-carrier protein] <=> 3-Oxotetradecanoyl-[acp]. Dodecanoyl-[acyl-carrier protein] + Malonyl-[acyl-carrier protein] <=> 3-Oxotetradecanoyl-[acp] + CO2 + Acyl-carrier protein (R04726, EC 2.3.1.179). Catalysed by 3-oxoacyl-[acyl-carrier-protein] synthase II: fabF.
22. 3-Oxotetradecanoyl-[acp] <=> (3R)-3-Hydroxytetradecanoyl-[acyl-carrier protein]. (3R)-3-Hydroxytetradecanoyl-[acyl-carrier protein] + NADP+ <=> 3-Oxotetradecanoyl-[acp] + NADPH + H+ (R04566, EC 1.1.1.100). Catalysed by 3-oxoacyl-[acyl-carrier protein] reductase: fabG1, fabG2.
23. (3R)-3-Hydroxytetradecanoyl-[acyl-carrier protein] <=> trans-Tetradec-2-enoyl-[acp]. (3R)-3-Hydroxytetradecanoyl-[acyl-carrier protein] <=> trans-Tetradec-2-enoyl-[acp] + H2O (R04568, EC 4.2.1.59). Catalysed by 3-hydroxyacyl-[acyl-carrier-protein] dehydratase: fabA.
24. trans-Tetradec-2-enoyl-[acp] <=> Tetradecanoyl-[acp]. Tetradecanoyl-[acp] + NAD+ <=> trans-Tetradec-2-enoyl-[acp] + NADH + H+ (R04966, EC 1.3.1.9). Catalysed by enoyl-[acyl-carrier protein] reductase II: fabI.
25. Tetradecanoyl-[acp] + Malonyl-[acyl-carrier protein] <=> 3-Oxohexadecanoyl-[acp]. Tetradecanoyl-[acp] + Malonyl-[acyl-carrier protein] <=> 3-Oxohexadecanoyl-[acp] + CO2 + Acyl-carrier protein (R04968, EC 2.3.1.179). Catalysed by 3-oxoacyl-[acyl-carrier-protein] synthase II: fabF.
26. 3-Oxohexadecanoyl-[acp] <=> (3R)-3-Hydroxypalmitoyl-[acyl-carrier protein]. (3R)-3-Hydroxypalmitoyl-[acyl-carrier protein] + NADP+ <=> 3-Oxohexadecanoyl-[acp] + NADPH + H+ (R04543, EC 1.1.1.100). Catalysed by 3-oxoacyl-[acyl-carrier protein] reductase: fabG1, fabG2.
27. (3R)-3-Hydroxypalmitoyl-[acyl-carrier protein] <=> trans-Hexadec-2-enoyl-[acp]. (3R)-3-Hydroxypalmitoyl-[acyl-carrier protein] <=> trans-Hexadec-2-enoyl-[acp] + H2O (R04544, EC 4.2.1.59). Catalysed by 3-hydroxyacyl-[acyl-carrier-protein] dehydratase: fabA.
28. trans-Hexadec-2-enoyl-[acp] <=> Hexadecanoyl-[acp]. Hexadecanoyl-[acp] + NAD+ <=> trans-Hexadec-2-enoyl-[acp] + NADH + H+ (R04969, EC 1.3.1.9). Catalysed by enoyl-[acyl-carrier protein] reductase II: fabI.

Glycolysis, core module involving three-carbon compounds (module M00002, complete in this genome):
1. Glycerone phosphate <=> D-Glyceraldehyde 3-phosphate. D-Glyceraldehyde 3-phosphate <=> Glycerone phosphate (R01015, EC 5.3.1.1). Catalysed by triosephosphate isomerase (TIM): tpiA (Aocu_02930).
2. D-Glyceraldehyde 3-phosphate <=> 3-Phospho-D-glyceroyl phosphate. D-Glyceraldehyde 3-phosphate + Orthophosphate + NAD+ <=> 3-Phospho-D-glyceroyl phosphate + NADH + H+ (R01061, EC 1.2.1.12). Catalysed by glyceraldehyde 3-phosphate dehydrogenase (phosphorylating): gapA (Aocu_03160).
3. 3-Phospho-D-glyceroyl phosphate <=> 3-Phospho-D-glycerate. ATP + 3-Phospho-D-glycerate <=> ADP + 3-Phospho-D-glyceroyl phosphate (R01512, EC 2.7.2.3). Catalysed by phosphoglycerate kinase: pgk (Aocu_02900).
4. 3-Phospho-D-glycerate <=> 2-Phospho-D-glycerate. 2-Phospho-D-glycerate <=> 3-Phospho-D-glycerate (R01518, EC 5.4.2.12). Catalysed by 2,3-bisphosphoglycerate-independent phosphoglycerate mutase: gpmI (Aocu_10420).
5. 2-Phospho-D-glycerate <=> Phosphoenolpyruvate. 2-Phospho-D-glycerate <=> Phosphoenolpyruvate + H2O (R00658, EC 4.2.1.11). Catalysed by enolase 1/2/3: eno (Aocu_10400).
6. Phosphoenolpyruvate <=> Pyruvate. ATP + Pyruvate <=> ADP + Phosphoenolpyruvate (R00200, EC 2.7.1.40). Catalysed by pyruvate kinase: pykF (Aocu_04020).

Pentose phosphate pathway, oxidative phase, glucose-6P => ribulose-5P (module M00006, complete in this genome):
1. beta-D-Glucose 6-phosphate <=> D-Glucono-1,5-lactone 6-phosphate. beta-D-Glucose 6-phosphate + NADP+ <=> D-Glucono-1,5-lactone 6-phosphate + NADPH + H+ (R02736, EC 1.1.1.363, 1.1.1.49). Catalysed by glucose-6-phosphate 1-dehydrogenase: zwf (Aocu_05150). Alternatively: beta-D-Glucose 6-phosphate + NAD+ <=> D-Glucono-1,5-lactone 6-phosphate + NADH + H+ (R10907, EC 1.1.1.363). Catalysed by glucose-6-phosphate 1-dehydrogenase: zwf.
2. D-Glucono-1,5-lactone 6-phosphate <=> 6-Phospho-D-gluconate. D-Glucono-1,5-lactone 6-phosphate + H2O <=> 6-Phospho-D-gluconate (R02035, EC 3.1.1.31). Catalysed by 6-phosphogluconolactonase: pgl (Aocu_12230).
3. 6-Phospho-D-gluconate <=> D-Ribulose 5-phosphate. 6-Phospho-D-gluconate + NADP+ <=> D-Ribulose 5-phosphate + CO2 + NADPH + H+ (R01528, EC 1.1.1.44). Catalysed by 6-phosphogluconate dehydrogenase: gndA (Aocu_05140). Alternatively: 6-Phospho-D-gluconate + NAD+ <=> D-Ribulose 5-phosphate + CO2 + NADH + H+ (R10221, EC 1.1.1.343). Catalysed by 6-phosphogluconate dehydrogenase: gndA.

C1-unit interconversion, prokaryotes (module M00140, complete in this genome):
1. Tetrahydrofolate <=> 5,10-Methylenetetrahydrofolate. 5,10-Methylenetetrahydrofolate + Glycine + H2O <=> Tetrahydrofolate + L-Serine (R00945, EC 2.1.2.1). Catalysed by glycine hydroxymethyltransferase: glyA (Aocu_13950).
2. 5,10-Methylenetetrahydrofolate <=> 5,10-Methenyltetrahydrofolate. 5,10-Methylenetetrahydrofolate + NADP+ <=> 5,10-Methenyltetrahydrofolate + NADPH (R01220, EC 1.5.1.5). Catalysed by methylenetetrahydrofolate dehydrogenase (NADP+) / methenyltetrahydrofolate cyclohydrolase: folD (Aocu_14130).
3. 5,10-Methenyltetrahydrofolate <=> 10-Formyltetrahydrofolate. 5,10-Methenyltetrahydrofolate + H2O <=> 10-Formyltetrahydrofolate + H+ (R01655, EC 3.5.4.9). Catalysed by methylenetetrahydrofolate dehydrogenase (NADP+) / methenyltetrahydrofolate cyclohydrolase: folD.
4. 10-Formyltetrahydrofolate <=> Tetrahydrofolate. Tetrahydrofolate + Formate + ATP <=> ADP + Orthophosphate + 10-Formyltetrahydrofolate (R00943, EC 6.3.4.3). Catalysed by formate--tetrahydrofolate ligase: fhs (Aocu_14140).

Glycine cleavage system (module M00621, complete in this genome):
1. Glycine + Lipoylprotein <=> [Protein]-S8-aminomethyldihydrolipoyllysine + CO2 (R03425, EC 1.4.4.2). Catalysed by glycine cleavage system P protein (glycine dehydrogenase) subunit 1: gcvP1 (Aocu_10460); glycine cleavage system P protein (glycine dehydrogenase) subunit 2: gcvP2 (Aocu_10470).
2. [Protein]-S8-aminomethyldihydrolipoyllysine + Tetrahydrofolate <=> Dihydrolipoylprotein + 5,10-Methylenetetrahydrofolate + Ammonia (R04125, EC 2.1.2.10). Catalysed by glycine cleavage system T protein (aminomethyltransferase): gcvT (Aocu_10440).
3. Dihydrolipoylprotein <=> Lipoylprotein. Dihydrolipoylprotein + NAD+ <=> Lipoylprotein + NADH + H+ (R03815, EC 1.8.1.4). Catalysed by dihydrolipoyl dehydrogenase: lpd (Aocu_00930).
4. From the substrate of step 2: Glycine + Tetrahydrofolate <=> Ammonia + 5,10-Methylenetetrahydrofolate. Glycine + Tetrahydrofolate + NAD+ <=> 5,10-Methylenetetrahydrofolate + Ammonia + CO2 + NADH + H+ (R01221, EC 1.4.1.27). Catalysed by glycine cleavage system P protein (glycine dehydrogenase) subunit 1: gcvP1; glycine cleavage system P protein (glycine dehydrogenase) subunit 2: gcvP2; dihydrolipoyl dehydrogenase: lpd; glycine cleavage system T protein (aminomethyltransferase): gcvT; glycine cleavage system H protein: gcvH (Aocu_10450).

Fatty acid biosynthesis, initiation (module M00082, complete in this genome):
1. Acetyl-CoA <=> Malonyl-CoA. ATP + Acetyl-CoA + HCO3- <=> ADP + Orthophosphate + Malonyl-CoA (R00742, EC 6.4.1.2). Catalysed by acetyl-CoA carboxylase, biotin carboxylase subunit: accG (Aocu_05990); acetyl-CoA carboxylase carboxyl transferase subunit alpha: accA (Aocu_06010); acetyl-CoA carboxylase carboxyl transferase subunit beta: accD (Aocu_06000); acetyl-CoA carboxylase biotin carboxyl carrier protein: accE (Aocu_05980).
2. Malonyl-CoA <=> Malonyl-[acyl-carrier protein]. Malonyl-CoA + Acyl-carrier protein <=> CoA + Malonyl-[acyl-carrier protein] (R01626, EC 2.3.1.39). Catalysed by [acyl-carrier-protein] S-malonyltransferase: fabD (Aocu_06040).
3. From the substrate of step 1: Acetyl-CoA <=> Acetyl-[acyl-carrier protein]. Reaction R01624. No gene is listed for this step.
4. Acetyl-[acyl-carrier protein] + Malonyl-[acyl-carrier protein] <=> Acetoacetyl-[acp]. Reaction R04355 (fabF), as in step 1 of module M00083.
  Alternative to steps 3-4: Acetyl-CoA + Malonyl-[acyl-carrier protein] <=> Acetoacetyl-[acp]. Acetyl-CoA + Malonyl-[acyl-carrier protein] <=> Acetoacetyl-[acp] + CoA + CO2 (R10707, EC 2.3.1.180). Catalysed by 3-oxoacyl-[acyl-carrier-protein] synthase III: fabH1 (Aocu_03970), fabH2 (Aocu_06020), fabH3 (Aocu_06490).

Glycogen biosynthesis, glucose-1P => glycogen/starch (module M00854, complete in this genome):
1. D-Glucose 1-phosphate <=> UDP-glucose. UTP + D-Glucose 1-phosphate <=> Diphosphate + UDP-glucose (R00289, EC 2.7.7.9). Catalysed by UTP--glucose-1-phosphate uridylyltransferase: galU (Aocu_09450).
2. UDP-glucose <=> Amylose. Reaction R00292. No gene is listed for this step.
3. From the substrate of step 1: D-Glucose 1-phosphate <=> ADP-glucose. ATP + D-Glucose 1-phosphate <=> Diphosphate + ADP-glucose (R00948, EC 2.7.7.27). Catalysed by glucose-1-phosphate adenylyltransferase: glgC (Aocu_07440).
4. ADP-glucose <=> Amylose. ADP-glucose + Amylose <=> ADP + Amylose (R02421, EC 2.4.1.21). Catalysed by starch synthase: glgA (Aocu_07430).
5. Amylose <=> Starch (R02110, EC 2.4.1.18). Catalysed by 1,4-alpha-glucan branching enzyme: glgB (Aocu_06680).

UDP-GlcNAc biosynthesis, prokaryotes, Fru-6P => UDP-GlcNAc (module M00909, complete in this genome):
1. D-Fructose 6-phosphate <=> D-Glucosamine 6-phosphate. L-Glutamine + D-Fructose 6-phosphate <=> L-Glutamate + D-Glucosamine 6-phosphate (R00768, EC 2.6.1.16). Catalysed by glutamine---fructose-6-phosphate transaminase (isomerizing): glmS (Aocu_04260).
2. D-Glucosamine 6-phosphate <=> alpha-D-Glucosamine 1-phosphate. alpha-D-Glucosamine 1-phosphate <=> D-Glucosamine 6-phosphate (R02060, EC 5.4.2.10). Catalysed by phosphoglucosamine mutase: glmM (Aocu_04270).
3. alpha-D-Glucosamine 1-phosphate <=> N-Acetyl-alpha-D-glucosamine 1-phosphate. Acetyl-CoA + alpha-D-Glucosamine 1-phosphate <=> CoA + N-Acetyl-alpha-D-glucosamine 1-phosphate (R05332, EC 2.3.1.157). Catalysed by bifunctional UDP-N-acetylglucosamine pyrophosphorylase / glucosamine-1-phosphate N-acetyltransferase: glmU (Aocu_04280).
4. N-Acetyl-alpha-D-glucosamine 1-phosphate <=> UDP-N-acetyl-alpha-D-glucosamine. UTP + N-Acetyl-alpha-D-glucosamine 1-phosphate <=> Diphosphate + UDP-N-acetyl-alpha-D-glucosamine (R00416, EC 2.7.7.23). Catalysed by bifunctional UDP-N-acetylglucosamine pyrophosphorylase / glucosamine-1-phosphate N-acetyltransferase: glmU.

GDP-DDmanHep biosynthesis, sedoheptulose-7P => GDP-DDmanHep (module M01028, complete in this genome):
1. Sedoheptulose 7-phosphate <=> D-glycero-alpha-D-manno-Heptose 7-phosphate (R09769, EC 5.3.1.28). Catalysed by D-sedoheptulose 7-phosphate isomerase: gmhA (Aocu_04600).
2. D-glycero-alpha-D-manno-Heptose 7-phosphate <=> D-glycero-alpha-D-manno-Heptose 1,7-bisphosphate. D-glycero-alpha-D-manno-Heptose 7-phosphate + ATP <=> D-glycero-alpha-D-manno-Heptose 1,7-bisphosphate + ADP (R09770, EC 2.7.1.168). Catalysed by D-glycero-alpha-D-manno-heptose-7-phosphate kinase: hddA (Aocu_04590).
3. D-glycero-alpha-D-manno-Heptose 1,7-bisphosphate <=> D-glycero-alpha-D-manno-Heptose 1-phosphate. D-glycero-alpha-D-manno-Heptose 1,7-bisphosphate + H2O <=> D-glycero-alpha-D-manno-Heptose 1-phosphate + Orthophosphate (R09771, EC 3.1.3.83). Catalysed by D-glycero-D-manno-heptose 1,7-bisphosphate phosphatase: gmhB (Aocu_04620).
4. D-glycero-alpha-D-manno-Heptose 1-phosphate <=> GDP-D-glycero-alpha-D-manno-heptose. D-glycero-alpha-D-manno-Heptose 1-phosphate + GTP <=> GDP-D-glycero-alpha-D-manno-heptose + Diphosphate (R09772, EC 2.7.7.71). Catalysed by D-glycero-alpha-D-manno-heptose 1-phosphate guanylyltransferase: hddC (Aocu_04610).

C10-C20 isoprenoid biosynthesis, bacteria (module M00364, complete in this genome):
1. Dimethylallyl diphosphate + Isopentenyl diphosphate <=> Geranyl diphosphate. Dimethylallyl diphosphate + Isopentenyl diphosphate <=> Diphosphate + Geranyl diphosphate (R01658, EC 2.5.1.1). Catalysed by geranylgeranyl diphosphate synthase, type II: Aocu_00710.
2. Geranyl diphosphate + Isopentenyl diphosphate <=> trans,trans-Farnesyl diphosphate. Geranyl diphosphate + Isopentenyl diphosphate <=> Diphosphate + trans,trans-Farnesyl diphosphate (R02003, EC 2.5.1.10). Catalysed by geranylgeranyl diphosphate synthase, type II: Aocu_00710.
3. trans,trans-Farnesyl diphosphate + Isopentenyl diphosphate <=> Geranylgeranyl diphosphate. trans,trans-Farnesyl diphosphate + Isopentenyl diphosphate <=> Diphosphate + Geranylgeranyl diphosphate (R02061, EC 2.5.1.29). Catalysed by geranylgeranyl diphosphate synthase, type II: Aocu_00710.

Phosphate acetyltransferase-acetate kinase pathway, acetyl-CoA => acetate (module M00579, complete in this genome):
1. Acetyl-CoA <=> Acetyl phosphate. Acetyl-CoA + Orthophosphate <=> CoA + Acetyl phosphate (R00230, EC 2.3.1.8). Catalysed by putative phosphotransacetylase: pduL (Aocu_14390).
2. Acetyl phosphate <=> Acetate. ATP + Acetate <=> ADP + Acetyl phosphate (R00315, EC 2.7.2.1). Catalysed by acetate kinase: ackA (Aocu_06400).

Glycogen degradation, glycogen => glucose-6P (module M00855, complete in this genome):
1. Starch <=> D-Glucose 1-phosphate. Starch + Orthophosphate <=> Amylose + D-Glucose 1-phosphate (R02111, EC 2.4.1.1). Catalysed by glycogen phosphorylase: malP (Aocu_06670); 4-alpha-glucanotransferase: malQ (Aocu_07270); pullulanase: malS (Aocu_06700), pulA (Aocu_07350).
2. D-Glucose 1-phosphate <=> D-Glucose 6-phosphate (R08639, EC 5.4.2.2). Catalysed by phosphoglucomutase: pgm (Aocu_09550).

UDP-Galf biosynthesis, UDP-Glc => UDP-Galf (module M01004, complete in this genome):
1. UDP-glucose <=> UDP-alpha-D-galactose (R00291, EC 5.1.3.2). Catalysed by UDP-glucose 4-epimerase: galE (Aocu_04100).
2. UDP-alpha-D-galactose <=> UDP-alpha-D-galactofuranose (R00505, EC 5.4.99.9). Catalysed by UDP-galactopyranose mutase: glf1 (Aocu_04190), glf2 (Aocu_04670).

Pentose phosphate pathway (Pentose phosphate cycle) (module M00004, partly present):
1. beta-D-Glucose 6-phosphate <=> D-Glucono-1,5-lactone 6-phosphate. Reaction R02736 (zwf), as in step 1 of module M00006. Alternatively: Reaction R10907 (zwf), as in step 1 of module M00006.
2. D-Glucono-1,5-lactone 6-phosphate <=> 6-Phospho-D-gluconate. Reaction R02035 (pgl), as in step 2 of module M00006.
3. 6-Phospho-D-gluconate <=> D-Ribulose 5-phosphate. Reaction R01528 (gndA), as in step 3 of module M00006. Alternatively: Reaction R10221 (gndA), as in step 3 of module M00006.
4. D-Ribulose 5-phosphate <=> D-Xylulose 5-phosphate (R01529, EC 5.1.3.1). Catalysed by ribulose-phosphate 3-epimerase: rpe (Aocu_12080).
5. From the product of step 3: D-Ribulose 5-phosphate <=> D-Ribose 5-phosphate. D-Ribose 5-phosphate <=> D-Ribulose 5-phosphate (R01056, EC 5.3.1.6). Catalysed by ribose 5-phosphate isomerase B: rpiB (Aocu_12620).
6. D-Ribose 5-phosphate + D-Xylulose 5-phosphate <=> Sedoheptulose 7-phosphate + D-Glyceraldehyde 3-phosphate. Sedoheptulose 7-phosphate + D-Glyceraldehyde 3-phosphate <=> D-Ribose 5-phosphate + D-Xylulose 5-phosphate (R01641, EC 2.2.1.1). Catalysed by transketolase: tkt (Aocu_13810).
7. Sedoheptulose 7-phosphate + D-Glyceraldehyde 3-phosphate <=> D-Erythrose 4-phosphate + D-Fructose 6-phosphate. Reaction R08575. No gene is listed for this step.
8. D-Erythrose 4-phosphate + D-Xylulose 5-phosphate <=> D-Fructose 6-phosphate + D-Glyceraldehyde 3-phosphate. D-Fructose 6-phosphate + D-Glyceraldehyde 3-phosphate <=> D-Erythrose 4-phosphate + D-Xylulose 5-phosphate (R01067, EC 2.2.1.1). Catalysed by transketolase: tkt.
9. D-Fructose 6-phosphate <=> alpha-D-Glucose 6-phosphate. alpha-D-Glucose 6-phosphate <=> D-Fructose 6-phosphate (R13199, EC 5.3.1.9). Catalysed by glucose-6-phosphate isomerase: pgi (Aocu_00350).
10. alpha-D-Glucose 6-phosphate <=> beta-D-Glucose 6-phosphate (R02739, EC 5.3.1.9). Catalysed by glucose-6-phosphate isomerase: pgi.

Glycolysis (Embden-Meyerhof pathway), glucose => pyruvate (module M00001, partly present):
1. alpha-D-Glucose <=> alpha-D-Glucose 6-phosphate. Reaction R01786 or R02189 or R09085. No gene is listed for this step.
2. alpha-D-Glucose 6-phosphate <=> D-Fructose 6-phosphate. Reaction R13199 (pgi), as in step 9 of module M00004.
3. D-Fructose 6-phosphate <=> D-Fructose 1,6-bisphosphate. ATP + D-Fructose 6-phosphate <=> ADP + D-Fructose 1,6-bisphosphate (R00756, EC 2.7.1.11). Catalysed by 6-phosphofructokinase 1: pfkA2 (Aocu_04010); ATP-dependent phosphofructokinase / diphosphate-dependent phosphofructokinase: pfkA1 (Aocu_04000).
4. D-Fructose 1,6-bisphosphate <=> Glycerone phosphate + D-Glyceraldehyde 3-phosphate (R01068, EC 4.1.2.13). Catalysed by fructose-bisphosphate aldolase, class II: fba (Aocu_14470).
5. Glycerone phosphate <=> D-Glyceraldehyde 3-phosphate. Reaction R01015 (tpiA), as in step 1 of module M00002.
6. D-Glyceraldehyde 3-phosphate <=> 3-Phospho-D-glyceroyl phosphate. Reaction R01061 (gapA), as in step 2 of module M00002.
7. 3-Phospho-D-glyceroyl phosphate <=> 3-Phospho-D-glycerate. Reaction R01512 (pgk), as in step 3 of module M00002.
8. 3-Phospho-D-glycerate <=> 2-Phospho-D-glycerate. Reaction R01518 (gpmI), as in step 4 of module M00002.
9. 2-Phospho-D-glycerate <=> Phosphoenolpyruvate. Reaction R00658 (eno), as in step 5 of module M00002.
10. Phosphoenolpyruvate <=> Pyruvate. Reaction R00200 (pykF), as in step 6 of module M00002.

Lysine biosynthesis, acetyl-DAP pathway, aspartate => lysine (module M00525, partly present):
1. L-Aspartate <=> 4-Phospho-L-aspartate. ATP + L-Aspartate <=> ADP + 4-Phospho-L-aspartate (R00480, EC 2.7.2.4). Catalysed by aspartate kinase: thrA (Aocu_09000).
2. 4-Phospho-L-aspartate <=> L-Aspartate 4-semialdehyde. L-Aspartate 4-semialdehyde + Orthophosphate + NADP+ <=> 4-Phospho-L-aspartate + NADPH + H+ (R02291, EC 1.2.1.11). Catalysed by aspartate-semialdehyde dehydrogenase: asd (Aocu_08980).
3. L-Aspartate 4-semialdehyde <=> (2S,4S)-4-Hydroxy-2,3,4,5-tetrahydrodipicolinate. L-Aspartate 4-semialdehyde + Pyruvate <=> (2S,4S)-4-Hydroxy-2,3,4,5-tetrahydrodipicolinate + H2O (R10147, EC 4.3.3.7). Catalysed by 4-hydroxy-tetrahydrodipicolinate synthase: dapA (Aocu_08970).
4. (2S,4S)-4-Hydroxy-2,3,4,5-tetrahydrodipicolinate <=> 2,3,4,5-Tetrahydrodipicolinate. 2,3,4,5-Tetrahydrodipicolinate + NAD+ + H2O <=> (2S,4S)-4-Hydroxy-2,3,4,5-tetrahydrodipicolinate + NADH + H+ (R04198, EC 1.17.1.8). Catalysed by 4-hydroxy-tetrahydrodipicolinate reductase: dapB (Aocu_08960). Alternatively: 2,3,4,5-Tetrahydrodipicolinate + NADP+ + H2O <=> (2S,4S)-4-Hydroxy-2,3,4,5-tetrahydrodipicolinate + NADPH + H+ (R04199, EC 1.17.1.8). Catalysed by 4-hydroxy-tetrahydrodipicolinate reductase: dapB.
5. 2,3,4,5-Tetrahydrodipicolinate <=> N-Acetyl-L-2-amino-6-oxopimelate. 2,3,4,5-Tetrahydrodipicolinate + Acetyl-CoA + H2O <=> N-Acetyl-L-2-amino-6-oxopimelate + CoA (R04364, EC 2.3.1.89). Catalysed by tetrahydrodipicolinate N-acetyltransferase: dapH (Aocu_08950).
6. N-Acetyl-L-2-amino-6-oxopimelate <=> N6-Acetyl-LL-2,6-diaminoheptanedioate. Reaction R04467. No gene is listed for this step.
7. N6-Acetyl-LL-2,6-diaminoheptanedioate <=> LL-2,6-Diaminoheptanedioate. Reaction R02733. No gene is listed for this step.
8. LL-2,6-Diaminoheptanedioate <=> meso-2,6-Diaminoheptanedioate (R02735, EC 5.1.1.7). Catalysed by diaminopimelate epimerase: dapF (Aocu_08990).
9. meso-2,6-Diaminoheptanedioate <=> L-Lysine. meso-2,6-Diaminoheptanedioate <=> L-Lysine + CO2 (R00451, EC 4.1.1.20). Catalysed by diaminopimelate decarboxylase: lysA (Aocu_09010).

Shikimate pathway, phosphoenolpyruvate + erythrose-4P => chorismate (module M00022, partly present):
1. Phosphoenolpyruvate + D-Erythrose 4-phosphate <=> 2-Dehydro-3-deoxy-D-arabino-heptonate 7-phosphate. Phosphoenolpyruvate + D-Erythrose 4-phosphate + H2O <=> 2-Dehydro-3-deoxy-D-arabino-heptonate 7-phosphate + Orthophosphate (R01826, EC 2.5.1.54). Catalysed by 3-deoxy-7-phosphoheptulonate synthase: aroF (Aocu_12510).
2. 2-Dehydro-3-deoxy-D-arabino-heptonate 7-phosphate <=> 3-Dehydroquinate. 2-Dehydro-3-deoxy-D-arabino-heptonate 7-phosphate <=> 3-Dehydroquinate + Orthophosphate (R03083, EC 4.2.3.4). Catalysed by 3-dehydroquinate synthase: aroB (Aocu_12490).
3. 3-Dehydroquinate <=> 3-Dehydroshikimate. 3-Dehydroquinate <=> 3-Dehydroshikimate + H2O (R03084, EC 4.2.1.10). Catalysed by 3-dehydroquinate dehydratase II: aroQ (Aocu_10000).
4. 3-Dehydroshikimate <=> Shikimate. Reaction R02413. No gene is listed for this step.
5. Shikimate <=> Shikimate 3-phosphate. ATP + Shikimate <=> ADP + Shikimate 3-phosphate (R02412, EC 2.7.1.71). Catalysed by shikimate kinase: aroK (Aocu_10010).
6. Shikimate 3-phosphate <=> 5-O-(1-Carboxyvinyl)-3-phosphoshikimate. Phosphoenolpyruvate + Shikimate 3-phosphate <=> Orthophosphate + 5-O-(1-Carboxyvinyl)-3-phosphoshikimate (R03460, EC 2.5.1.19). Catalysed by 3-phosphoshikimate 1-carboxyvinyltransferase: aroA (Aocu_12480).
7. 5-O-(1-Carboxyvinyl)-3-phosphoshikimate <=> Chorismate. 5-O-(1-Carboxyvinyl)-3-phosphoshikimate <=> Chorismate + Orthophosphate (R01714, EC 4.2.3.5). Catalysed by chorismate synthase: aroC (Aocu_12450).

C5 isoprenoid biosynthesis, mevalonate pathway (module M00095, partly present):
1. Acetyl-CoA <=> Acetoacetyl-CoA. 2 Acetyl-CoA <=> CoA + Acetoacetyl-CoA (R00238, EC 2.3.1.9). Catalysed by acetyl-CoA C-acetyltransferase: fadI (Aocu_06470).
2. Acetoacetyl-CoA + Acetyl-CoA <=> (S)-3-Hydroxy-3-methylglutaryl-CoA. (S)-3-Hydroxy-3-methylglutaryl-CoA + CoA <=> Acetyl-CoA + H2O + Acetoacetyl-CoA (R01978, EC 2.3.3.10). Catalysed by hydroxymethylglutaryl-CoA synthase: hmgS (Aocu_12420).
3. (S)-3-Hydroxy-3-methylglutaryl-CoA <=> (R)-Mevalonate. Reaction R02082. No gene is listed for this step.
4. (R)-Mevalonate <=> (R)-5-Phosphomevalonate. ATP + (R)-Mevalonate <=> ADP + (R)-5-Phosphomevalonate (R02245, EC 2.7.1.36). Catalysed by mevalonate kinase: mvk (Aocu_09110).
5. (R)-5-Phosphomevalonate <=> (R)-5-Diphosphomevalonate. ATP + (R)-5-Phosphomevalonate <=> ADP + (R)-5-Diphosphomevalonate (R03245, EC 2.7.4.2). Catalysed by phosphomevalonate kinase: mvaK (Aocu_09090).
6. (R)-5-Diphosphomevalonate <=> Isopentenyl diphosphate. ATP + (R)-5-Diphosphomevalonate <=> ADP + Orthophosphate + Isopentenyl diphosphate + CO2 (R01121, EC 4.1.1.33). Catalysed by diphosphomevalonate decarboxylase: mvaD (Aocu_09100).
7. Isopentenyl diphosphate <=> Dimethylallyl diphosphate (R01123, EC 5.3.3.2). Catalysed by isopentenyl-diphosphate Delta-isomerase: fni (Aocu_09080).

Pimeloyl-ACP biosynthesis, BioC-BioH pathway, malonyl-ACP => pimeloyl-ACP (module M00572, partly present):
1. Malonyl-[acyl-carrier protein] <=> Malonyl-[acp] methyl ester. Reaction R09543. No gene is listed for this step.
2. Malonyl-[acp] methyl ester <=> 3-Ketoglutaryl-[acp] methyl ester. Malonyl-[acp] methyl ester + Malonyl-[acyl-carrier protein] <=> 3-Ketoglutaryl-[acp] methyl ester + CO2 + Acyl-carrier protein (R10115, EC 2.3.1.179). Catalysed by 3-oxoacyl-[acyl-carrier-protein] synthase II: fabF.
3. 3-Ketoglutaryl-[acp] methyl ester <=> 3-Hydroxyglutaryl-[acp] methyl ester. 3-Ketoglutaryl-[acp] methyl ester + NADPH + H+ <=> 3-Hydroxyglutaryl-[acp] methyl ester + NADP+ (R10116, EC 1.1.1.100). Catalysed by 3-oxoacyl-[acyl-carrier protein] reductase: fabG1, fabG2.
4. 3-Hydroxyglutaryl-[acp] methyl ester <=> Enoylglutaryl-[acp] methyl ester. 3-Hydroxyglutaryl-[acp] methyl ester <=> Enoylglutaryl-[acp] methyl ester + H2O (R10117, EC 4.2.1.59). Catalysed by 3-hydroxyacyl-[acyl-carrier-protein] dehydratase: fabA.
5. Enoylglutaryl-[acp] methyl ester <=> Glutaryl-[acp] methyl ester. Reaction R10118. No gene is listed for this step.
6. Glutaryl-[acp] methyl ester <=> 3-Ketopimeloyl-[acp] methyl ester. Glutaryl-[acp] methyl ester + Malonyl-[acyl-carrier protein] <=> 3-Ketopimeloyl-[acp] methyl ester + CO2 + Acyl-carrier protein (R10119, EC 2.3.1.179). Catalysed by 3-oxoacyl-[acyl-carrier-protein] synthase II: fabF.
7. 3-Ketopimeloyl-[acp] methyl ester <=> 3-Hydroxypimeloyl-[acp] methyl ester. 3-Ketopimeloyl-[acp] methyl ester + NADPH + H+ <=> 3-Hydroxypimeloyl-[acp] methyl ester + NADP+ (R10120, EC 1.1.1.100). Catalysed by 3-oxoacyl-[acyl-carrier protein] reductase: fabG1, fabG2.
8. 3-Hydroxypimeloyl-[acp] methyl ester <=> Enoylpimeloyl-[acp] methyl ester. 3-Hydroxypimeloyl-[acp] methyl ester <=> Enoylpimeloyl-[acp] methyl ester + H2O (R10121, EC 4.2.1.59). Catalysed by 3-hydroxyacyl-[acyl-carrier-protein] dehydratase: fabA.
9. Enoylpimeloyl-[acp] methyl ester <=> Pimeloyl-[acyl-carrier protein] methyl ester. Reaction R10122. No gene is listed for this step.
10. Pimeloyl-[acyl-carrier protein] methyl ester <=> Pimeloyl-[acyl-carrier protein]. Reaction R09725. No gene is listed for this step.

Deoxyribonucleotide biosynthesis, ADP/GDP/CDP/UDP => dATP/dGTP/dCTP/dUTP (module M00053, partly present):
1. ADP <=> dADP. dADP + Thioredoxin disulfide + H2O <=> Thioredoxin + ADP (R02017, EC 1.17.4.1). Catalysed by ribonucleoside-diphosphate reductase alpha chain: nrdE (Aocu_01110); ribonucleoside-diphosphate reductase beta chain: nrdF (Aocu_01120).
2. dADP <=> dATP. Reaction R01137. No gene is listed for this step.
3. New starting compound: GDP <=> dGDP. dGDP + Thioredoxin disulfide + H2O <=> GDP + Thioredoxin (R02019, EC 1.17.4.1). Catalysed by ribonucleoside-diphosphate reductase alpha chain: nrdE; ribonucleoside-diphosphate reductase beta chain: nrdF.
4. dGDP <=> dGTP. Reaction R01857. No gene is listed for this step.
5. New starting compound: CDP <=> dCDP. dCDP + Thioredoxin disulfide + H2O <=> Thioredoxin + CDP (R02024, EC 1.17.4.1). Catalysed by ribonucleoside-diphosphate reductase alpha chain: nrdE; ribonucleoside-diphosphate reductase beta chain: nrdF.
6. dCDP <=> dCTP. Reaction R02326. No gene is listed for this step.
7. New starting compound: UDP <=> dUDP. dUDP + Thioredoxin disulfide + H2O <=> Thioredoxin + UDP (R02018, EC 1.17.4.1). Catalysed by ribonucleoside-diphosphate reductase alpha chain: nrdE; ribonucleoside-diphosphate reductase beta chain: nrdF.
8. dUDP <=> dUTP. Reaction R02331. No gene is listed for this step.

Semi-phosphorylative Entner-Doudoroff pathway, gluconate => glycerate-3P (module M00308, partly present):
1. D-Gluconic acid <=> 2-Dehydro-3-deoxy-D-gluconate. Reaction R01538. No gene is listed for this step.
2. 2-Dehydro-3-deoxy-D-gluconate <=> 2-Dehydro-3-deoxy-6-phospho-D-gluconate. ATP + 2-Dehydro-3-deoxy-D-gluconate <=> ADP + 2-Dehydro-3-deoxy-6-phospho-D-gluconate (R01541, EC 2.7.1.45). Catalysed by 2-dehydro-3-deoxygluconokinase: Aocu_11520, kdgK (Aocu_11530).
3. 2-Dehydro-3-deoxy-6-phospho-D-gluconate <=> D-Glyceraldehyde 3-phosphate + Pyruvate (R05605, EC 4.1.2.14). Catalysed by 2-dehydro-3-deoxyphosphogluconate aldolase / (4S)-4-hydroxy-2-oxoglutarate aldolase: eda (Aocu_11540).
4. D-Glyceraldehyde 3-phosphate <=> 3-Phospho-D-glyceroyl phosphate. Reaction R01061 (gapA), as in step 2 of module M00002.
5. 3-Phospho-D-glyceroyl phosphate <=> 3-Phospho-D-glycerate. Reaction R01512 (pgk), as in step 3 of module M00002.
